Sphingolipid metabolism in Streptococcus mutans NLML5
Subsystem of AGORA2 Streptococcus mutans NLML5, a genome-scale metabolic model of Streptococcus mutans NLML5, version 2.01. It holds 3 reactions and 1 gene.

1. N-Acetyl-D-galactosaminyl-(N-acetylneuraminyl)-D-galactosyl-D-glucosylceramide Hydrolase
   N-Acetyl-D-galactosaminyl-1,4-beta-N-acetylneuraminyl-2,3-alpha-D- galactosyl-1,4-beta-D-glucosylceramide + H2O <-> N-acetylneuraminate + GA2  (cytosol)
   Genes: SMU70_RS03175

2. (N-Acetylneuraminyl)-D-galactosyl-D-glucosylceramide hydrolase
   beta-D-Galactosyl-1,4-beta-D-glucosylceramide + N-acetylneuraminate <-> alpha-N-acetylneuraminosyl-(2->3)-beta-D-galactosyl-(1->4)-beta-D-glucosylceramide(1-) + H2O  (cytosol)
   Genes: SMU70_RS03175

3. Sialidase, Cytosol (Neu2)
   N-acetylneuraminosyl-D-galactosyl-N-acetyl-D-galactosaminyl-(N-acetylneuraminosyl)-D-galactosyl-D-glucosylceramide dianion + H2O -> N-acetylneuraminate + ganglioside GM1  (cytosol)
   Genes: SMU70_RS03175